One subsystem of SRR22360819_bin.12 (ParkinsonLab/Chicken_microbiome), a genome-scale metabolic model of an organism or community that the file does not name: 3 reactions and 1 gene.

1. L-Leucine:2-oxoglutarate aminotransferase, EC 2.6.1.42
   2-Oxoglutarate + L-Leucine <=> L-Glutamate + 4MOP  (cytosol)
   Genes: k141_73262_677_1726

2. L-Valine:2-oxoglutarate aminotransferase, EC 2.6.1.42
   2-Oxoglutarate + L-Valine <=> L-Glutamate + 3-Methyl-2-oxobutanoate  (cytosol)
   Genes: k141_73262_677_1726

3. L-Isoleucine:2-oxoglutarate aminotransferase, EC 2.6.1.42
   2-Oxoglutarate + L-Isoleucine <=> L-Glutamate + 3MOP  (cytosol)
   Genes: k141_73262_677_1726

Subsystem: L-isoleucine biosynthesis II